One subsystem of bin1 (pavan-kumar-s/community_modelling), a genome-scale metabolic model of an organism or community that the file does not name: 7 reactions and 1 gene.

- H2O + Inositol 1-phosphate → Phosphate + L-Inositol in the cytosol. 1D-myo-Inositol 1-phosphate phosphohydrolase (EC 3.1.3.25), encoded by NODE_17_107934_108734. KEGG R01185; MetaNetX MNXR101570.
- H2O + Inositol 4-phosphate → Phosphate + L-Inositol in the cytosol. 1D-myo-Inositol 4-phosphate phosphohydrolase (EC 3.1.3.25), encoded by NODE_17_107934_108734. KEGG R01186; MetaNetX MNXR101579.
- H2O + Inositol 3-phosphate → Phosphate + L-Inositol in the cytosol. 1D-myo-Inositol 3-phosphate phosphohydrolase (EC 3.1.3.25), encoded by NODE_17_107934_108734. KEGG R01187; MetaNetX MNXR101574.
- H2O + myo-Inositol phosphate → Phosphate + L-Inositol in the cytosol. myo-inositol-phosphate phosphohydrolase (EC 3.1.3.25), encoded by NODE_17_107934_108734. KEGG R07343; MetaNetX MNXR111006.
- H2O + L-myo-Inositol 5-phosphate → Phosphate + H+ + L-Inositol in the cytosol. RXN-10953 (EC 3.1.3.25), encoded by NODE_17_107934_108734.
- H2O + (1R,2R,3R,4R,5R,6S)-2,3,4,5,6-pentahydroxycyclohexyl phosphate → Phosphate + L-Inositol in the cytosol. RXN-10949 (EC 3.1.3.25), encoded by NODE_17_107934_108734.
- H2O + D-glucose-6-phosphate → Phosphate + L-Inositol in the cytosol. myo-Inositol Synthesis (EC 3.1.3.25), encoded by NODE_17_107934_108734.

Subsystem: D-myo-inositol (1,4,5)-trisphosphate degradation